One subsystem of SRR9206372.asm1 (Gibbons-Lab/2021_microbiome_course_data), a genome-scale metabolic model of an organism or community that the file does not name: 11 reactions and 3 genes.
The model file names no subsystems; reactions are grouped by the subsystem or pathway that their identifiers have in BiGG, VMH, KEGG or MetaCyc, so a group may be only a fragment of its pathway.

1. TNT nitroreductase 4 Hydroxylamino 2 6 dinitrotoluene
   H+ + 2 NADPH + 2 4 6 Trinitrotoluene → 4 Hydroxylamino 2 6 dinitrotoluene + H2O + 2 NADP+  (cytosol)
   Genes: k141_24_116

2. 2 4 6 dinitrotoluene meisenheimer dihydrideTNT derived hydroxylamines condensation
   4 Hydroxylamino 2 6 dinitrotoluene + 2 4 6 trinitrotoluene Meisenheimer dihydride complex → N N bis 3 5 dinitrotolyl amine + H2O + Nitrite  (cytosol)
   Genes: none (spontaneous)

3. N N bis 3 5 dinitrotolyl  amine extrusion pump
   N N bis 3 5 dinitrotolyl amine [cytosol] + H+ [periplasm] → N N bis 3 5 dinitrotolyl amine [extracellular space] + H+ [cytosol]
   Genes: k141_38_71 and k141_54_47

4. TNT nitroreductase 4 Hydroxylamino 2 6 dinitrotoluene
   H+ + 2 NADH + 2 4 6 Trinitrotoluene → 4 Hydroxylamino 2 6 dinitrotoluene + H2O + 2 NAD+  (cytosol)
   Genes: k141_24_116

5. TNT nitroreductase 2 Hydroxylamino 4 6 dinitrotoluene
   H+ + 2 NADPH + 2 4 6 Trinitrotoluene → 2 Hydroxylamino 4 6 dinitrotoluene + H2O + 2 NADP+  (cytosol)
   Genes: k141_24_116

6. 2 4 6 dinitrotoluene meisenheimer dihydrideTNT derived hydroxylamines condensation
   2 Hydroxylamino 4 6 dinitrotoluene + 2 4 6 trinitrotoluene Meisenheimer dihydride complex → N 2 methyl 3 5 dinitrophenyl 4 methyl 3 5 dinitroaniline + H2O + Nitrite  (cytosol)
   Genes: none (spontaneous)

7. N  2 methyl 3 5 dinitrophenyl  4 methyl 3 5 dinitroaniline extrusion pump
   N 2 methyl 3 5 dinitrophenyl 4 methyl 3 5 dinitroaniline [cytosol] + H+ [periplasm] → N 2 methyl 3 5 dinitrophenyl 4 methyl 3 5 dinitroaniline [extracellular space] + H+ [cytosol]
   Genes: k141_38_71 and k141_54_47

8. TNT nitroreductase 2 Hydroxylamino 4 6 dinitrotoluene
   H+ + 2 NADH + 2 4 6 Trinitrotoluene → 2 Hydroxylamino 4 6 dinitrotoluene + H2O + 2 NAD+  (cytosol)
   Genes: k141_24_116

9. TNT nitroreductase Meisenheimer monohydride complex forming
   H+ + NADPH + 2 2 4 6 Trinitrotoluene → NADP+ + 2 2 4 6 Trinitrotoluene Meisenheimer monohydride complex  (cytosol)

10. TNT nitroreductase Meisenheimer dihydride complex forming
   H+ + NADPH + 2 2 4 6 Trinitrotoluene Meisenheimer monohydride complex → NADP+ + 2 2 4 6 trinitrotoluene Meisenheimer dihydride complex  (cytosol)

11. 2 4 6 trinitrotoluene extrusion pump
   H+ [periplasm] + 2 4 6 Trinitrotoluene [cytosol] → H+ [cytosol] + 2 4 6 Trinitrotoluene [extracellular space]
   Genes: k141_38_71 and k141_54_47

Genes: k141_38_71, k141_54_47, k141_24_116

Subsystem: Xenobiotic tolerance